One subsystem of Automatically generated model for Zebrafish-Muscle-dko - Zebrafish-Muscle-dko (SimonLammmm/ad-pd-retinoid), a genome-scale metabolic model of an organism or community that the file does not name: 3 reactions.
The model file names no subsystems; reactions are grouped by the subsystem or pathway that their identifiers have in BiGG, VMH, KEGG or MetaCyc, so a group may be only a fragment of its pathway.

- 2-Oxoglutarate + Beta-Alanine <=> L-Glutamate + Malonate semialdehyde in the mitochondrial matrix. beta-alanine:2-oxoglutarate aminotransferase [mitochondria] (EC 2.6.1.19), no gene assigned.
- NADP+ + CoA + Malonate semialdehyde => NADPH + CO2 + Acetyl-CoA + H+ in the mitochondrial matrix. 3-Oxopropanoate:NADP+ oxidoreductase (decarboxylating, CoA-acetylating) [mitochondria] (EC 1.2.1.18), no gene assigned.
- H2O + NAD+ + beta-Aminopropion aldehyde => NADH + 2 H+ + Beta-Alanine in the cytoplasm. beta-Aminopropion aldehyde:NAD+ oxidoreductase, no gene assigned.

Subsystem: beta-Alanine metabolism